Path2Models BMID000000141220: Ethylbenzene degradation
Organism: Escherichia coli O81 (strain ED1a)
1 reaction and 2 genes.
The model assigns no subsystems; reactions are grouped by the KEGG pathway of their KEGG reaction, so a group may be only a fragment of its pathway. Arrows are two-way because the pipeline did not curate directions.

1. R05506 (MNXR59866_i), EC 2.3.1.-, 2.3.1.16
   CoA + 3-oxo-3-phenylpropionyl-CoA <-> acetyl-CoA(4-) + benzoyl-CoA  (intracellular)
   Genes: ECED1_2805 or ECED1_4547

Genes: ECED1_2805, ECED1_4547